# Cardiolipin Biosynthesis CL(20:5(5Z,8Z,11Z,14Z,17Z)/18:4(6Z,9Z,12Z,15Z)/18:1(9Z)/20:5(5Z,8Z,11Z,14Z,17Z)) (SMP0326877)

Organism: Mus musculus
Category: Metabolite Pathway / Metabolic

## Summary
Cardiolipin (CL) is an important component of the inner mitochondrial membrane where it constitutes about 20% of the total lipid composition. It is essential for the optimal function of numerous enzymes that are involved in mitochondrial energy metabolism (Wikipedia). Cardiolipin biosynthesis occurs mainly in the mitochondria, but there also exists an alternative synthesis route for CDP-diacylglycerol that takes place in the endoplasmic reticulum. This second route may supplement this pathway. All membrane-localized enzymes are coloured dark green in the image. First, dihydroxyacetone phosphate (or glycerone phosphate) from glycolysis is used by the cytosolic enzyme glycerol-3-phosphate dehydrogenase [NAD(+)] to synthesize sn-glycerol 3-phosphate. Second, the mitochondrial outer membrane enzyme glycerol-3-phosphate acyltransferase esterifies an acyl-group to the sn-1 position of sn-glycerol 3-phosphate to form 1-acyl-sn-glycerol 3-phosphate (lysophosphatidic acid or LPA). Third, the enzyme 1-acyl-sn-glycerol-3-phosphate acyltransferase converts LPA into phosphatidic acid (PA or 1,2-diacyl-sn-glycerol 3-phosphate) by esterifying an acyl-group to the sn-2 position of the glycerol backbone. PA is then transferred to the inner mitochondrial membrane to continue cardiolipin synthesis. Fourth, magnesium-dependent phosphatidate cytidylyltransferase catalyzes the conversion of PA into CDP-diacylglycerol. Fifth, CDP-diacylglycerol--glycerol-3-phosphate 3-phosphatidyltransferase synthesizes phosphatidylglycerophosphate (PGP). Sixth, phosphatidylglycerophosphatase and protein-tyrosine phosphatase dephosphorylates PGP to form phosphatidylglycerol (PG). Last, cardiolipin synthase catalyzes the synthesis of cardiolipin by transferring a phosphatidyl group from a second CDP-diacylglycerol to PG. It requires a divalent metal cation cofactor.

## References
PMID 3027100, PMID 3755721, PMID 3015943, PMID 1721057, PMID 16682971, PMID 16141072